Tyrosine, Tryptophan, and Phenylalanine Metabolism in an organism or community that the file does not name
Subsystem of iAP1008 (ZenglerLab/AspergillusGEM), a genome-scale metabolic model of an organism or community that the file does not name. It holds 58 reactions and 78 genes.

1. Aldehyde dehydrogenase (phenylacetaldehyde, NAD), EC 1.2.1.39, 1.2.1.5
   H2O + NAD+ + Phenylacetaldehyde -> 2 H+ + NADH + Phenylacetic acid  (_c)
   Genes: APT_7601 or APT_4217 or APT_3032 or APT_10040 or APT_7601 or APT_7601 or APT_9452 or APT_10395 or APT_5004 or APT_7601 or APT_2481 or APT_4497

2. Aldehyde dehydrogenase  indole 3 acetaldehyde  NAD   mitochondrial, EC 1.2.1.3
   H2O + NAD+ + Indole 3 acetaldehyde -> 2 H+ + NADH + Indole 3 acetate  (_m)
   Genes: APT_7601 or APT_4217 or APT_3032 or APT_10040 or APT_7601 or APT_7601 or APT_9452 or APT_10395 or APT_5004 or APT_7601 or APT_2481 or APT_4497

3. Aldehyde dehydrogenase  indole 3 acetaldehyde  NADP   mitochondrial, EC 1.2.1.5
   H2O + NADP+ + Indole 3 acetaldehyde -> 2 H+ + NADPH + Indole 3 acetate  (_m)
   Genes: APT_7601 or APT_4217 or APT_3032 or APT_10040 or APT_7601 or APT_7601 or APT_9452 or APT_10395 or APT_5004 or APT_7601 or APT_2481 or APT_4497

4. Amidase, EC 3.5.1.11, 3.5.1.4
   H2O + 2 Phenylacetamide -> Ammonium + Phenylacetic acid  (_c)
   Genes: APT_9189 or APT_324 or APT_8361 or APT_7267 or APT_8485 or APT_5116 or APT_324 or APT_8630 or APT_5146 or APT_2748 or APT_5378 or APT_5840 or APT_2748 or APT_3925

5. Amidase, EC 3.5.1.4
   H2O + Indole 3 acetamide -> Ammonium + Indole 3 acetate  (_c)
   Genes: APT_9189 or APT_324 or APT_8361 or APT_7267 or APT_8485 or APT_5116 or APT_324 or APT_8630 or APT_5146 or APT_2748 or APT_5378 or APT_5840 or APT_2748 or APT_3925

6. Catalase, EC 1.11.1.21, 1.11.1.6
   2 Hydrogen peroxide -> 2 H2O + O2  (_c)
   Genes: APT_8288 or APT_1623 or APT_8288 or APT_7707 or APT_5131

7. Catalase A  peroxisomal, EC 1.11.1.21, 1.11.1.6
   2 Hydrogen peroxide -> 2 H2O + O2  (_x)
   Genes: APT_8288 or APT_1623 or APT_8288 or APT_7707 or APT_5131

8. 3-deoxy-D-arabino-heptulosonate 7-phosphate synthetase, EC 2.5.1.54
   D-Erythrose 4-phosphate + H2O + Phosphoenolpyruvate -> 2-Dehydro-3-deoxy-D-arabino-heptonate 7-phosphate + Phosphate  (_c)
   Genes: APT_2414 or APT_3720

9. 3-dehydroquinate synthase, EC 4.2.3.4
   2-Dehydro-3-deoxy-D-arabino-heptonate 7-phosphate -> 3-Dehydroquinate + Phosphate  (_c)
   Genes: APT_73

10. 3-dehydroquinate dehydratase, irreversible, EC 4.2.1.10
   3-Dehydroquinate -> 3-Dehydroshikimate + H2O  (_c)
   Genes: APT_2851 or APT_73 or APT_2851 or APT_10016

11. Shikimate dehydrogenase, EC 1.1.1.25, 1.1.1.282
   3-Dehydroshikimate + H+ + NADPH -> NADP+ + Shikimate  (_c)
   Genes: APT_1822 and APT_9803

12. Shikimate kinase, EC 2.7.1.71
   ATP + Shikimate -> ADP + H+ + Shikimate 5-phosphate  (_c)
   Genes: APT_1822 and APT_9803

13. 3-phosphoshikimate 1-carboxyvinyltransferase, EC 2.5.1.19
   Phosphoenolpyruvate + Shikimate 5-phosphate -> 5-O-(1-Carboxyvinyl)-3-phosphoshikimate + Phosphate  (_c)
   Genes: APT_3231 or APT_3263 or APT_7798

14. Chorismate synthase, EC 4.2.3.5
   5-O-(1-Carboxyvinyl)-3-phosphoshikimate -> Chorismate + Phosphate  (_c)
   Genes: APT_10497

15. Chorismate mutase, EC 5.4.99.5
   Chorismate -> Prephenate  (_c)
   Genes: APT_622

16. Prephenate dehydrogenase  NADP, EC 1.3.1.13
   NADP+ + Prephenate -> 3-(4-Hydroxyphenyl)pyruvate + CO2 + NADPH  (_c)
   Genes: APT_2476

17. Tyrosine transaminase  irreversible, EC 2.6.1.1, 2.6.1.5, 2.6.1.57
   3-(4-Hydroxyphenyl)pyruvate + L-Glutamate -> 2-Oxoglutarate + L-Tyrosine  (_c)
   Genes: APT_8866 or APT_417 or APT_9883

18. Phenylalanine transaminase, EC 2.6.1.1, 2.6.1.5, 2.6.1.57
   2-Oxoglutarate + L-Phenylalanine <-> L-Glutamate + Phenylpyruvate  (_c)
   Genes: APT_1825 or APT_8833 or APT_8227 or APT_1825 or APT_9081

19. Tryptophan transaminase, EC 2.6.1.27
   2-Oxoglutarate + L-Tryptophan <-> L-Glutamate + Indolepyruvate  (_c)
   Genes: APT_3959

20. Indole 3 pyruvate decarboxylase, EC 4.1.1.43, 4.1.1.74
   H+ + Indolepyruvate <-> CO2 + Indole 3 acetaldehyde  (_c)
   Genes: APT_407 or APT_3332

21. Aldehyde dehydrogenase  indole 3 acetaldehyde  NADP, EC 1.2.1.5
   H2O + NADP+ + Indole 3 acetaldehyde -> 2 H+ + NADPH + Indole 3 acetate  (_c)
   Genes: APT_7601 or APT_4217 or APT_3032 or APT_10040 or APT_7601 or APT_7601 or APT_9452 or APT_10395 or APT_5004 or APT_7601 or APT_2481 or APT_4497

22. Phenylpyruvate:oxygen oxidoreductase (hydroxylating,decarboxylating), EC 1.13.11.27
   O2 [_c] + Phenylpyruvate [_c] -> CO2 [_c] + 2-Hydroxyphenylacetate [_x]

23. L-tyrosine:2-oxoglutarate aminotransferase
   2-Oxoglutarate + L-Tyrosine -> 3-(4-Hydroxyphenyl)pyruvate + L-Glutamate  (_c)
   Genes: APT_5051 or APT_8053 or APT_5051

24. L-Kynurenine:2-oxoglutarate aminotransferase, EC 2.6.1.7
   2-Oxoglutarate [_c] + L Kynurenine [_c] -> L-Glutamate [_c] + 4-(2-Aminophenyl)-2,4-dioxobutanoate [_x]

25. L tyrosine N formyltransferase
   10-Formyltetrahydrofolate + L-Tyrosine -> H+ + 5,6,7,8-Tetrahydrofolate + N Formyl L tyrosine  (_c)

26. N formyltyrosine oxidase
   H+ + NADPH + 2 N Formyl L tyrosine -> NADP+ + N N bisformyl dityrosine  (_c)
   Genes: (APT_1123 and APT_1938) or APT_1938 or APT_8554 or APT_6240

27. Tyrosine:dopa oxidase, EC 1.14.18.1
   O2 [_c] + 2 L-Tyrosine [_c] -> 2 3,4-Dihydroxy-L-phenylalanine [_x]

28. Tyrosine:dopa oxidase (dopaquinone producing 2), EC 1.14.18.1
   O2 [_c] + 2 3,4-Dihydroxy-L-phenylalanine [_x] -> 2 H2O [_c] + 2 L-dopaquinone [_x]

29. Prephenate dehydratase, EC 4.2.1.51, 4.2.1.91
   H+ + Prephenate -> CO2 + H2O + Phenylpyruvate  (_c)
   Genes: APT_1996

30. Anthranilate synthase 2, EC 4.1.3.27
   Chorismate + Ammonium -> Anthranilate + H+ + H2O + Pyruvate  (_c)

31. Anthranilate phosphoribosyltransferase, EC 2.4.2.18
   Anthranilate + 5-Phospho-alpha-D-ribose 1-diphosphate -> Diphosphate + N-(5-Phospho-D-ribosyl)anthranilate  (_c)
   Genes: APT_5895

32. Phosphoribosylanthranilate isomerase (irreversible), EC 5.3.1.24
   N-(5-Phospho-D-ribosyl)anthranilate -> 1-(2-Carboxyphenylamino)-1-deoxy-D-ribulose 5-phosphate  (_c)
   Genes: APT_5039

33. Indole-3-glycerol-phosphate synthase, EC 4.1.1.48
   1-(2-Carboxyphenylamino)-1-deoxy-D-ribulose 5-phosphate + H+ -> C'-(3-Indolyl)-glycerol 3-phosphate + CO2 + H2O  (_c)
   Genes: APT_1336

34. Tryptophan synthase (indoleglycerol phosphate), EC 4.2.1.20
   C'-(3-Indolyl)-glycerol 3-phosphate + L-Serine -> Glyceraldehyde 3-phosphate + H2O + L-Tryptophan  (_c)
   Genes: APT_9521

35. L Tryptophanoxygen 2 3 oxidoreductase  decyclizing, EC 1.13.11.11, 1.13.11.52
   O2 + L-Tryptophan -> L Formylkynurenine  (_c)
   Genes: APT_9521

36. N Formyl L kynurenine amidohydrolase, EC 3.5.1.9
   H2O + L Formylkynurenine -> Formate + H+ + L Kynurenine  (_c)
   Genes: APT_8031 or APT_5816

37. Kynureninase, EC 3.7.1.3
   H2O + L Kynurenine -> L-Alanine + Anthranilate + H+  (_c)
   Genes: APT_4230

38. Kynurenine 3 monooxygenase, EC 1.14.13.9
   H+ + NADPH + O2 + L Kynurenine -> H2O + NADP+ + 3 Hydroxy L kynurenine  (_c)
   Genes: APT_8865 or APT_10704

39. 3 Hydroxy L kynurenine hydrolase, EC 3.7.1.3
   H2O + 3 Hydroxy L kynurenine -> L-Alanine + 3 Hydroxyanthranilate  (_c)
   Genes: APT_2508

40. 3 hydroxyanthranilate 3 4 dioxygenase, EC 1.13.11.6
   O2 + 3 Hydroxyanthranilate -> H+ + 2 Amino 3 carboxymuconate semialdehyde  (_c)
   Genes: APT_7308

41. 3-Hydroxykynurenamine decarboxy-lyase, EC 4.1.1.-
   H+ [_c] + 3 Hydroxy L kynurenine [_c] -> CO2 [_c] + 3-Hydroxykynurenamine [_x]

42. 3-Hydroxykynurenamine:oxygen oxidoreductase(deaminating)(flavin-containing), EC 1.4.3.4
   O2 [_c] + 3-Hydroxykynurenamine [_x] -> Hydrogen peroxide [_c] + Ammonium [_c] + 4,8-Dihydroxyquinoline [_x]

43. Quinate dehydrogenase (NADP)
   NADP+ [_c] + Quinate [_x] <-> 3-Dehydroquinate [_c] + 2 H+ [_c] + NADPH [_c]

44. 2 deoxy D arabino heptulosonate 7 phosphate synthetase  mitochondrial, EC 2.5.1.54
   D-Erythrose 4-phosphate + H2O + Phosphoenolpyruvate -> 2-Dehydro-3-deoxy-D-arabino-heptonate 7-phosphate + Phosphate  (_m)
   Genes: APT_2414 or APT_3720

45. Tyrosine transaminase  irreversible  mitochondrial, EC 2.6.1.1, 2.6.1.5, 2.6.1.57
   3-(4-Hydroxyphenyl)pyruvate + L-Glutamate -> 2-Oxoglutarate + L-Tyrosine  (_m)
   Genes: APT_3946 or APT_3946

46. L-Phenylalanine:2-oxoglutarate aminotransferase, mitochondria
   L-Glutamate + Phenylpyruvate <-> 2-Oxoglutarate + L-Phenylalanine  (_m)
   Genes: APT_63 or APT_5051 or APT_5399 or APT_8053 or APT_8117 or APT_3959 or APT_3959

47. phenylalanine---tRNA ligase
   ATP + L-Phenylalanine + TRNA(Phe) -> AMP + H+ + L-Phenylalanyl-tRNA(Phe) + Diphosphate  (_m)
   Genes: APT_3785

48. Tyrosine transaminase  irreversible  peroxisomal, EC 2.6.1.1, 2.6.1.5, 2.6.1.57
   3-(4-Hydroxyphenyl)pyruvate + L-Glutamate -> 2-Oxoglutarate + L-Tyrosine  (_x)
   Genes: APT_11113 or APT_6161

49. fumarylacetoacetase
   H2O + 4-Fumarylacetoacetate -> Fumarate + H+ + Acetoacetate  (_c)
   Genes: APT_1474 or APT_2573 or APT_1474

50. homogentisate 1,2-dioxygenase
   O2 + Homogentisate -> H+ + 4-Maleylacetoacetate  (_c)
   Genes: APT_2572 or APT_2572 or APT_5852 or APT_4872

51. 34DHPLACOX LPAREN NADP RPAREN, EC 1.2.1.5
   H2O [_c] + NADP+ [_c] + 3,4-Dihydroxyphenylacetaldehyde [_x] -> 2 H+ [_c] + NADPH [_c] + 3-4-Dihydroxyphenylacetate [_x]

52. 3,4-Dihydroxymandelaldehyde:NAD+ oxidoreductase, EC 1.2.1.5
   H2O [_c] + NAD+ [_c] + 3,4-Dihydroxymandelaldehyde [_x] -> 2 H+ [_c] + NADH [_c] + 3,4-Dihydroxymandelate [_x]

53. 3-Methoxy-4-hydroxyphenylacetaldehyde:NAD+ oxidoreductase, EC 1.2.1.5
   H2O [_c] + NAD+ [_c] + 3-Methoxy-4-hydroxyphenylacetaldehyde [_x] -> 2 H+ [_c] + NADH [_c] + Homovanillate [_x]

54. 3-Methoxy-4-hydroxyphenylglycolaldehyde:NAD+ oxidoreductase, EC 1.2.1.5
   H2O [_c] + NAD+ [_c] + 3-Methoxy-4-hydroxyphenylglycolaldehyde [_x] -> 2 H+ [_c] + NADH [_c] + 3-Methoxy-4-hydroxymandelate [_x]

55. Diamine transaminase, EC 2.3.1.57
   Acetyl-CoA [_c] + Spermine [_c] -> CoA [_c] + H+ [_c] + N1 Acetylspermine [_x]

56. Fumarylacetoacetase, EC 3.7.1.2
   H2O + 4-Fumarylacetoacetate -> Fumarate + H+ + Acetoacetate  (_c)

57. 2-hydroxyhepta-2,4-diene-1,7-dioate isomerase
   2-Hydroxyhepta-2-4-dienedioate <-> 2-Oxohept-3-ene-1,7-dioate  (_x)

58. phenylalanine ammonia-lyase
   L-Phenylalanine [_c] <-> Trans-Cinnamate [_x] + Ammonia [_x]